Cardiolipin Biosynthesis CL(i-13:0/a-13:0/i-14:0/i-12:0)[rac] (SMP0408804)

Organism: Mus musculus
Category: Metabolite Pathway / Metabolic

Description:
Cardiolipin (CL) is an important component of the inner mitochondrial membrane where it constitutes about 20% of the total lipid composition. It is essential for the optimal function of numerous enzymes that are involved in mitochondrial energy metabolism (Wikipedia). Cardiolipin biosynthesis occurs mainly in the mitochondria, but there also exists an alternative synthesis route for CDP-diacylglycerol that takes place in the endoplasmic reticulum. This second route may supplement this pathway. All membrane-localized enzymes are coloured dark green in the image. First, dihydroxyacetone phosphate (or glycerone phosphate) from glycolysis is used by the cytosolic enzyme glycerol-3-phosphate dehydrogenase [NAD(+)] to synthesize sn-glycerol 3-phosphate. Second, the mitochondrial outer membrane enzyme glycerol-3-phosphate acyltransferase esterifies an acyl-group to the sn-1 position of sn-glycerol 3-phosphate to form 1-acyl-sn-glycerol 3-phosphate (lysophosphatidic acid or LPA). Third, the enzyme 1-acyl-sn-glycerol-3-phosphate acyltransferase converts LPA into phosphatidic acid (PA or 1,2-diacyl-sn-glycerol 3-phosphate) by esterifying an acyl-group to the sn-2 position of the glycerol backbone. PA is then transferred to the inner mitochondrial membrane to continue cardiolipin synthesis. Fourth, magnesium-dependent phosphatidate cytidylyltransferase catalyzes the conversion of PA into CDP-diacylglycerol. Fifth, CDP-diacylglycerol--glycerol-3-phosphate 3-phosphatidyltransferase synthesizes phosphatidylglycerophosphate (PGP). Sixth, phosphatidylglycerophosphatase and protein-tyrosine phosphatase dephosphorylates PGP to form phosphatidylglycerol (PG). Last, cardiolipin synthase catalyzes the synthesis of cardiolipin by transferring a phosphatidyl group from a second CDP-diacylglycerol to PG. It requires a divalent metal cation cofactor.

References:
PMID 3027100, PMID 3755721, PMID 3015943, PMID 1721057, PMID 16682971, PMID 16141072